Fructose Metabolism (SMP0424656)

Organism: Morganella morganii subsp. morganii KT
Category: Metabolite Pathway / Metabolic
Propagated by homology from SMP0000930

Description
Fructose metabolism begins with the transport of Beta-D-fructofuranose through a fructose PTS permease, resulting in a Beta-D-fructofuranose 1-phosphate. This compound is phosphorylated by an ATP driven 1-phosphofructokinase resulting in a fructose 1,6-biphosphate. This compound can either react with a fructose bisphosphate aldolase class 1 resulting in D-glyceraldehyde 3-phosphate and a dihydroxyacetone phosphate or through a fructose biphosphate aldolase class 2 resulting in a D-glyceraldehyde 3-phosphate. This compound can then either react in a reversible triosephosphate isomerase resulting in a dihydroxyacetone phosphate or react with a phosphate through a NAD dependent Glyceraldehyde 3-phosphate dehydrogenase resulting in a glyceric acid 1,3-biphosphate. This compound is desphosphorylated by a phosphoglycerate kinase resulting in a 3-phosphoglyceric acid.This compound in turn can either react with a 2,3-bisphosphoglycerate-independent phosphoglycerate mutase or a 2,3-bisphosphoglycerate-independent phosphoglycerate mutase resulting in a 2-phospho-D-glyceric acid. This compound interacts with an enolase resulting in a phosphoenolpyruvic acid and water. Phosphoenolpyruvic acid can react either through a AMP driven phosphoenoylpyruvate synthase or a ADP driven pyruvate kinase protein complex resulting in a pyruvic acid. Pyruvic acid reacts with CoA through a NAD driven pyruvate dehydrogenase complex resulting in a carbon dioxide and a Acetyl-CoA which gets incorporated into the TCA cycle pathway.